Cardiolipin Biosynthesis CL(15:0/15:0/i-18:0/21:0) (SMP0278988)

Organism: Mus musculus
Category: Metabolite Pathway / Metabolic

Description:
Cardiolipin (CL) is an important component of the inner mitochondrial membrane where it constitutes about 20% of the total lipid composition. It is essential for the optimal function of numerous enzymes that are involved in mitochondrial energy metabolism (Wikipedia). Cardiolipin biosynthesis occurs mainly in the mitochondria, but there also exists an alternative synthesis route for CDP-diacylglycerol that takes place in the endoplasmic reticulum. This second route may supplement this pathway. All membrane-localized enzymes are coloured dark green in the image. First, dihydroxyacetone phosphate (or glycerone phosphate) from glycolysis is used by the cytosolic enzyme glycerol-3-phosphate dehydrogenase [NAD(+)] to synthesize sn-glycerol 3-phosphate. Second, the mitochondrial outer membrane enzyme glycerol-3-phosphate acyltransferase esterifies an acyl-group to the sn-1 position of sn-glycerol 3-phosphate to form 1-acyl-sn-glycerol 3-phosphate (lysophosphatidic acid or LPA). Third, the enzyme 1-acyl-sn-glycerol-3-phosphate acyltransferase converts LPA into phosphatidic acid (PA or 1,2-diacyl-sn-glycerol 3-phosphate) by esterifying an acyl-group to the sn-2 position of the glycerol backbone. PA is then transferred to the inner mitochondrial membrane to continue cardiolipin synthesis. Fourth, magnesium-dependent phosphatidate cytidylyltransferase catalyzes the conversion of PA into CDP-diacylglycerol. Fifth, CDP-diacylglycerol--glycerol-3-phosphate 3-phosphatidyltransferase synthesizes phosphatidylglycerophosphate (PGP). Sixth, phosphatidylglycerophosphatase and protein-tyrosine phosphatase dephosphorylates PGP to form phosphatidylglycerol (PG). Last, cardiolipin synthase catalyzes the synthesis of cardiolipin by transferring a phosphatidyl group from a second CDP-diacylglycerol to PG. It requires a divalent metal cation cofactor.

References:
PMID 3027100, PMID 3755721, PMID 3015943, PMID 1721057, PMID 16682971, PMID 16141072